One subsystem of R_reduced_model_CF_WT_P4_Bio143 (LewisLabUCSD/iCHO3K), a genome-scale metabolic model of an organism or community that the file does not name: 37 reactions and 34 genes.

- phosphatidylethanolamine + mannosyl-glucosaminyl-acylphosphatidylinositiol (h2) → Diacylglycerol + phosphoethanolaminyl-mannosyl-glucosylaminyl-acylphosphatidylinositol (h5) in the endoplasmic reticulum. H2 phosphoethanolaminyl transferase, endoplasmic reticulum, encoded by Pign.
- phosphatidylethanolamine + dimannosyl-glucosaminyl-acylphosphatidylinositol (h3) → Diacylglycerol + (mannosyl),(phosphoethanolaminyl)-mannosyl-glucosylaminyl-acylphosphatidylinositol (b) in the endoplasmic reticulum. H3 phosphoethanolaminyl transferase, endoplasmic reticulum, encoded by Pign.
- phosphatidylethanolamine + trimannosyl-glucosaminyl-acylphosphatidylinositol (h4) → Diacylglycerol + phosphoethanolaminyl-trimannosyl-glucosaminyl-acylphosphatidylinositol (h6) in the endoplasmic reticulum. H4 phosphoethanolaminyl transferase, endoplasmic reticulum, encoded by Pigo and Pigf.
- phosphatidylethanolamine + phosphoethanolaminyl-trimannosyl-glucosaminyl-acylphosphatidylinositol (h6) → Diacylglycerol + (phosphoethanolaminyl-mannosyl),(phosphoethanolaminyl)-dimannosyl-glucosaminyl-acylphosphatidylinositol (h7) in the endoplasmic reticulum. H6' phosphoethanolaminyl transferase, endoplasmic reticulum, encoded by Pigf.
- phosphatidylethanolamine + (phosphoethanolaminyl-mannosyl),(phosphoethanolaminyl)-dimannosyl-glucosaminyl-acylphosphatidylinositol (h7) → Diacylglycerol + {[pe-man-],[pe-]man},{pe-}man-glcn-acylpi in the endoplasmic reticulum. H7' phosphoethanolaminyl transferase, endoplasmic reticulum, encoded by Pign.
- {[pe-man-],[pe-]man},{pe-}man-glcn-acylpi + glycophosphatidylinositol (gpi)-anchored protein precursor → {[(prot-pe-man),(pe)-man],[pe]}-man-glcn-acylpi + glycophosphatidylinositol (gpi) signal sequence (c-terminal peptide) in the endoplasmic reticulum. H8 transamidase, endoplasmic reticulum, encoded by Pigu and Gpaa1 and Pigk and Pigs and Pigt.
- h2o + {[(prot-pe-man),(pe)-man],[pe]}-man-glcn-acylpi → H+ + hexadecanoate (n-c16:0) + deacylated-glycophosphatidylinositol (gpi)-anchored protein in the endoplasmic reticulum. glycophosphatidylinositol (GPI) deacylase, endoplasmic reticulum, encoded by Pgap1.
- phosphatidylethanolamine + phosphoethanolaminyl-trimannosyl-glucosaminyl-acylphosphatidylinositol (h6) → Diacylglycerol + (phosphoethanolaminyl-dimannosyl),(phosphoethanolaminyl)-mannosyl-glucosaminyl-acylphosphatidylinositol (h7) in the endoplasmic reticulum. H6' phosphoethanolaminyl transferase, endoplasmic reticulum, encoded by Pign.
- (phosphoethanolaminyl-dimannosyl),(phosphoethanolaminyl)-mannosyl-glucosaminyl-acylphosphatidylinositol (h7) + glycophosphatidylinositol (gpi)-anchored protein precursor → (phosphoethanolaminyl-dimannosyl),(phosphoethanolaminyl)-mannosyl-glucosaminyl-acylphosphatidylinositol + glycophosphatidylinositol (gpi) signal sequence (c-terminal peptide) in the endoplasmic reticulum. H7' transamidase, endoplasmic reticulum, encoded by Pigu and Gpaa1 and Pigk and Pigs and Pigt.
- h2o + (phosphoethanolaminyl-dimannosyl),(phosphoethanolaminyl)-mannosyl-glucosaminyl-acylphosphatidylinositol → H+ + hexadecanoate (n-c16:0) + deacylated-(phosphoethanolaminyl-dimannosyl),(phosphoethanolaminyl)-mannosyl-glucosaminyl-acylphosphatidylinositol in the endoplasmic reticulum. glycophosphatidylinositol (GPI) deacylase, endoplasmic reticulum, encoded by Pgap1.
- phosphatidylethanolamine + (phosphoethanolaminyl-dimannosyl),(phosphoethanolaminyl)-mannosyl-glucosaminyl-acylphosphatidylinositol (h7) → Diacylglycerol + {[pe-man-],[pe-]man},{pe-}man-glcn-acylpi in the endoplasmic reticulum. H7 phosphoethanolaminyl transferase, endoplasmic reticulum, encoded by Pigf and Pigg.
- phosphatidylethanolamine + trimannosyl-glucosaminyl-acylphosphatidylinositol (h4) → Diacylglycerol + (dimannosyl),(phosphoethanolaminyl)-mannosyl-glucosylaminyl-acylphosphatidylinositol (h6) in the endoplasmic reticulum. H4 phosphoethanolaminyl transferase, endoplasmic reticulum, encoded by Pign.
- phosphatidylethanolamine + (dimannosyl),(phosphoethanolaminyl)-mannosyl-glucosylaminyl-acylphosphatidylinositol (h6) → Diacylglycerol + (phosphoethanolaminyl-dimannosyl),(phosphoethanolaminyl)-mannosyl-glucosaminyl-acylphosphatidylinositol (h7) in the endoplasmic reticulum. H6 phosphoethanolaminyl transferase, endoplasmic reticulum, encoded by Pigo and Pigf.
- phosphatidylethanolamine + (trimannosyl),(phosphoethanolaminyl)-mannosyl-glucosaminyl-acylphosphatidylinositol (m4c) → Diacylglycerol + ({[(mannosyl),(phosphoethanolaminyl)]-dimannosyl},{phosphoethanolaminyl})-mannosyl-glucosaminyl-acylphosphatidylinositol (m4b) in the endoplasmic reticulum. M4C phosphoethanolaminyl transferase, endoplasmic reticulum, encoded by Pigo and Pigf.
- ({[(mannosyl),(phosphoethanolaminyl)]-dimannosyl},{phosphoethanolaminyl})-mannosyl-glucosaminyl-acylphosphatidylinositol (m4b) + glycophosphatidylinositol (gpi)-anchored protein precursor → glycophosphatidylinositol (gpi) signal sequence (c-terminal peptide) + ({[(mannosyl),(phosphoethanolaminyl)]-dimannosyl},{phosphoethanolaminyl})-mannosyl-glucosaminyl-acylphosphatidylinositol-protein (m4b) in the endoplasmic reticulum. M4B transamidase, endoplasmic reticulum, encoded by Pigu and Gpaa1 and Pigk and Pigs and Pigt.
- h2o + 1-phosphatidyl-1d-myo-inositol 3,5-bisphosphate(5-) → phosphate + 1-phosphatidyl-1d-myo-inositol 5-phosphate(3-) in the cytosol. phosphatidylinositol-3,5-bisphosphate 3-phosphatase, encoded by Mtmr3.
- h2o + 1-phosphatidyl-1d-myo-inositol 3-phosphate(3-) → phosphate + 1-phosphatidyl-1d-myo-inositol(1-) in the cytosol. phosphatidylinositol-3-phosphate 3-phosphatase, encoded by Mtmr3.
- 1-phosphatidyl-1d-myo-inositol(1-) + udp-n-acetyl-d-glucosamine → H+ + udp c9h11n2o12p2 + 6-(n-acetyl-alpha-d-glucosaminyl)-1-phosphatidyl-1d-myo-inositol(1-) in the cytosol. phosphatidylinositol N-acetylglucosaminyltransferase, encoded by Pigc and Pigh and Piga and Pigq and Pigp.
- h2o + 6-(n-acetyl-alpha-d-glucosaminyl)-1-phosphatidyl-1d-myo-inositol(1-) → acetate + 6-(alpha-d-glucosaminyl)-1-phosphatidyl-1d-myo-inositol in the cytosol. N-acetylglucosaminylphosphatidylinositol deacetylase (EC 3.5.1.89), encoded by Pigl.
- palmitoyl-coa (n-c16:0coa) + 6-(alpha-d-glucosaminyl)-1-phosphatidyl-1d-myo-inositol → CoA + glucosaminyl-acylphosphatidylinositol in the cytosol. glucosaminylphosphatidyl inositol acetyltransferase, encoded by Pigw.
- h2o + 1-phosphatidyl-1d-myo-inositol(1-) → H+ + phosphatidate(2-) + myo-inositol in the cytosol. RE3273, encoded by Pld1 or Pld2.
- h2o + 1-phosphatidyl-1d-myo-inositol 4-phosphate(3-) → phosphate + 1-phosphatidyl-1d-myo-inositol(1-) in the nucleus. phosphatidylinositol-4-phosphate 4-phosphatase, nuclear, no gene assigned.
- h2o + phosphatidylinositol 4,5-bisphosphate ⇌ phosphate + 1-phosphatidyl-1d-myo-inositol 5-phosphate(3-) in the nucleus. RE1447 (EC 3.1.3.66, 3.1.3.78), no gene assigned.
- h2o + 1-phosphatidyl-1d-myo-inositol 5-phosphate(3-) → phosphate + 1-phosphatidyl-1d-myo-inositol(1-) in the nucleus. RE1448, no gene assigned.
- atp c10h12n5o13p3 + 1-phosphatidyl-1d-myo-inositol 5-phosphate(3-) ⇌ H+ + adp c10h12n5o10p2 + 1-phosphatidyl-1d-myo-inositol 3,5-bisphosphate(5-) in the nucleus. RE2973, encoded by Pik3c2a or Pik3c2b or Pik3c2g.
- atp c10h12n5o13p3 + 1-phosphatidyl-1d-myo-inositol 3-phosphate(3-) ⇌ H+ + adp c10h12n5o10p2 + 1-phosphatidyl-1d-myo-inositol 3,5-bisphosphate(5-) in the nucleus. RE2974 (EC 2.7.1.150), no gene assigned.
- h2o + 1-phosphatidyl-1d-myo-inositol(1-) ⇌ H+ + phosphatidate(2-) + myo-inositol in the Golgi apparatus. RE3273, encoded by Pld1.
- atp c10h12n5o13p3 + 1-phosphatidyl-1d-myo-inositol(1-) → H+ + adp c10h12n5o10p2 + 1-phosphatidyl-1d-myo-inositol 5-phosphate(3-) in the Golgi apparatus. 1-Phosphatidylinositol-4-Phosphate 5-Kinase (EC 2.7.1.150), encoded by LOC100750926 or Pip5k1a or Pip5kl1 or Pip5k1c.
- atp c10h12n5o13p3 + 1-phosphatidyl-1d-myo-inositol 5-phosphate(3-) ⇌ H+ + phosphatidylinositol 4,5-bisphosphate + adp c10h12n5o10p2 in the Golgi apparatus. RE2972 (EC 2.7.1.149), encoded by Pi4ka or Pi4kb.
- atp c10h12n5o13p3 + 1-phosphatidyl-1d-myo-inositol(1-) → H+ + adp c10h12n5o10p2 + 1-phosphatidyl-1d-myo-inositol 5-phosphate(3-) in the endoplasmic reticulum. RE1441 (EC 2.7.1.150), encoded by Pip4k2a or Pip4k2b or Pip4k2c.
- h2o + 1-phosphatidyl-1d-myo-inositol 5-phosphate(3-) → phosphate + 1-phosphatidyl-1d-myo-inositol(1-) in the endoplasmic reticulum. RE1448, encoded by LOC100753123.
- h2o + 1-phosphatidyl-1d-myo-inositol(1-) ⇌ H+ + phosphatidate(2-) + myo-inositol in the endoplasmic reticulum. RE3273, encoded by Pld1 or Pld2.
- atp c10h12n5o13p3 + 1-phosphatidyl-1d-myo-inositol 5-phosphate(3-) ⇌ H+ + adp c10h12n5o10p2 + phosphatidylinositol 4,5-bisphosphate in the endoplasmic reticulum. RE2972 (EC 2.7.1.149), encoded by Pip4k2a or Pip4k2b or Pip4k2c.
- h2o + phosphatidylinositol 4,5-bisphosphate ⇌ phosphate + 1-phosphatidyl-1d-myo-inositol 5-phosphate(3-) in the mitochondrion. RE1447 (EC 3.1.3.66, 3.1.3.78), encoded by Oxsm.
- atp c10h12n5o13p3 + 1-phosphatidyl-1d-myo-inositol 5-phosphate(3-) → H+ + adp c10h12n5o10p2 + phosphatidylinositol 4,5-bisphosphate in the mitochondrion. RE2972 (EC 2.7.1.149), encoded by Pi4ka or Pi4kb.
- atp c10h12n5o13p3 + 1-phosphatidyl-1d-myo-inositol 3,5-bisphosphate(5-) → H+ + adp c10h12n5o10p2 + 1-phosphatidyl-1d-myo-inositol 3,4,5-trisphosphate(7-) in the endoplasmic reticulum. RE1957, encoded by Pip4k2a or Pip4k2b or Pip4k2c.
- h2o + 1-phosphatidyl-1d-myo-inositol 3,4,5-trisphosphate(7-) ⇌ phosphate + 1-phosphatidyl-1d-myo-inositol 3,5-bisphosphate(5-) in the endoplasmic reticulum. RE3268, encoded by LOC100753123.

Subsystem: PHOSPHATIDYLINOSITOL PHOSPHATE METABOLISM